Glycerolipid metabolism in an organism or community that the file does not name
Subsystem of MEint283_SEED_model (celawson87/reverseEcology), a genome-scale metabolic model of an organism or community that the file does not name. It holds 3 reactions and 4 genes.
The model file names no subsystems; reactions are grouped by the subsystem or pathway that their identifiers have in BiGG, VMH, KEGG or MetaCyc, so a group may be only a fragment of its pathway.

1. ATP:glycerone phosphotransferase, EC 2.7.1.29
   ATP + Glycerone <-> ADP + Glycerone-phosphate  (cytosol_0)
   Genes: kb|g.261688.CDS.506

2. Glycerol:NAD+ oxidoreductase, EC 1.1.1.1
   NAD + Glycerol <-> H+ + NADH + D-Glyceraldehyde  (cytosol_0)
   Genes: kb|g.261688.CDS.139

3. D-Glyceraldehyde:NAD+ oxidoreductase, EC 1.2.1.3
   H2O + NAD + D-Glyceraldehyde -> 2 H+ + NADH + Glycerate  (cytosol_0)
   Genes: kb|g.261688.CDS.400 or kb|g.261688.CDS.401